One subsystem of G3M19 (sirno/niche_expansion_data), a genome-scale metabolic model of an organism or community that the file does not name: 8 reactions and 6 genes.
The model file names no subsystems; reactions are grouped by the subsystem or pathway that their identifiers have in BiGG, VMH, KEGG or MetaCyc, so a group may be only a fragment of its pathway.

1. Quinon:iron(III) oxidoreductase
   2 Fe3+ [extracellular space] + Ubiquinol [cytosol] → 2 Fe2+ [extracellular space] + 2 H+ [extracellular space] + Ubiquinone [cytosol]

2. Cytochrome-c oxidase (2 protons translocated) periplasm, EC 1.9.3.1
   4 H+ [cytosol] + 0.5 O2 [cytosol] + 2 Ferrocytochrome C [cytosol] → H2O [cytosol] + 2 H+ [periplasm] + 2 Ferricytochrome c [cytosol]

3. Cytochrome b Cytochrome c electron transfer
   Ferrocytochrome c C42H53FeN8O6S2 + Ferricytochrome c ⇌ Ferricytochrome b + Ferrocytochrome C  (cytosol)
   Genes: SEED_fig_6666666_304746_peg_3239

4. Cytochrome b Menaquinone oxidoreductase
   Menaquinol 8 [cytosol] + 2 Ferricytochrome b [cytosol] → Menaquinone 8 [cytosol] + 2 H+ [periplasm] + 2 Ferrocytochrome c C42H53FeN8O6S2 [cytosol]

5. Hydrogenase (menaquinone8: 2 protons)
   2 H+ [cytosol] + H2 [cytosol] + Menaquinone 8 [cytosol] → Menaquinol 8 [cytosol] + 2 H+ [extracellular space]
   Genes: SEED_fig_6666666_304746_peg_524 or (SEED_fig_6666666_304746_peg_518 and SEED_fig_6666666_304746_peg_521 and SEED_fig_6666666_304746_peg_522)

6. Periplasmic Cytochromes Intracellular cytochrome electron transfer (proton coupled, 1 H+ in)
   H+ [cytosol] + Ferricytochrome c [cytosol] + Periplasmic cytochromes c type - reduced [periplasm] → H+ [periplasm] + Ferrocytochrome C [cytosol] + Periplasmic cytochromes c type oxidized [periplasm]
   Genes: SEED_fig_6666666_304746_peg_3239

7. Rubredoxin oxidoreductase
   NADH + 2 Rubredoxin oxidized → H+ + NAD+ + 2 Rubredoxin reduced  (cytosol)
   Genes: SEED_fig_6666666_304746_peg_513

8. Rubredoxin oxygen reductase
   4 H+ + O2 + 4 Rubredoxin reduced → 2 H2O + 4 Rubredoxin oxidized  (cytosol)
   Genes: SEED_fig_6666666_304746_peg_513

Subsystem: Energy Metabolism